Bifidobacterium shunt in an organism or community that the file does not name
Subsystem of TRUNC_100 (petemeng/metagenomics-best-practices), a genome-scale metabolic model of an organism or community that the file does not name. It holds 71 reactions and 14 genes.

reaction | equation | compartment | EC | gene rule | PMID
rxn00216_c0: ATP:D-glucose 6-phosphotransferase | ATP + D-Glucose -> H+ + ADP + D-glucose-6-phosphate | cytosol | 2.7.1.1, 2.7.1.2 | TRUNC_100__k141_12914_18 | -
rxn00558_c0: D-glucose-6-phosphate aldose-ketose-isomerase | D-glucose-6-phosphate <-> D-fructose-6-phosphate | cytosol | 5.3.1.9 | TRUNC_100__k141_56029_10 | -
rxn00785_c0: D-Fructose 6-phosphate:D-glyceraldehyde-3-phosphate glycolaldehyde transferase | D-fructose-6-phosphate + Glyceraldehyde3-phosphate <-> D-Xylulose5-phosphate + D-Erythrose4-phosphate | cytosol | 2.2.1.1 | TRUNC_100__k141_55353_12 | -
rxn01116_c0: D-Ribulose-5-phosphate 3-epimerase | D-Ribulose5-phosphate <-> D-Xylulose5-phosphate | cytosol | 5.1.3.1 | TRUNC_100__k141_13204_7 | -
rxn01187_c0: D-Xylulose 5-phosphate D-glyceraldehyde-3-phosphate-lyase (adding phosphate; acetyl-phosphate-forming) | Phosphate + D-Xylulose5-phosphate -> H2O + Acetylphosphate + Glyceraldehyde3-phosphate | cytosol | 4.1.2.9 | TRUNC_100__k141_13204_21 | -
rxn00781_c0: D-Glyceraldehyde-3-phosphate:NAD+ oxidoreductase(phosphorylating) | Phosphate + NAD + Glyceraldehyde3-phosphate <-> H+ + NADH + 1,3-Bisphospho-D-glycerate | cytosol | 1.2.1.12 | TRUNC_100__k141_55353_13 | -
rxn01100_c0: ATP:3-phospho-D-glycerate 1-phosphotransferase | 3-Phosphoglycerate + ATP <-> ADP + 1,3-Bisphospho-D-glycerate | cytosol | 2.7.2.3 | TRUNC_100__k141_55353_14 | -
rxn01200_c0: Sedoheptulose-7-phosphate:D-glyceraldehyde-3-phosphate glycolaldehyde transferase | Glyceraldehyde3-phosphate + Sedoheptulose7-phosphate <-> ribose-5-phosphate + D-Xylulose5-phosphate | cytosol | 2.2.1.1 | TRUNC_100__k141_55353_12 | -
rxn00777_c0: D-ribose-5-phosphate aldose-ketose-isomerase | ribose-5-phosphate <-> D-Ribulose5-phosphate | cytosol | 5.3.1.6 | TRUNC_100__k141_33607_17 | -
rxn15114_c0: D-ribose-5-phosphate aldose-ketose-isomerase | alpha-D-Ribose 5-phosphate <-> D-Ribulose5-phosphate | cytosol | 5.3.1.6 | TRUNC_100__k141_33607_17 | -
rxn04443_c0: sedoheptulose-7-phosphate:D-glyceraldehyde-3-phosphate glycolaldehydetransferase | ribose-5-phosphate + Aminofructose 6-phosphate <-> Sedoheptulose7-phosphate + Iminoerythrose 4-phosphate | cytosol | 2.2.1.1 | TRUNC_100__k141_55353_12 | -
rxn01333_c0: sedoheptulose-7-phosphate:D-glyceraldehyde-3-phosphate glyceronetransferase | Glyceraldehyde3-phosphate + Sedoheptulose7-phosphate <-> D-fructose-6-phosphate + D-Erythrose4-phosphate | cytosol | 2.2.1.2 | TRUNC_100__k141_13204_20 | -
rxn02380_c0: beta-D-Glucose 6-phosphate ketol-isomerase | beta-D-Glucose 6-phosphate <-> D-fructose-6-phosphate | cytosol | 5.3.1.9 | TRUNC_100__k141_56029_10 | -
rxn15271_c0: beta-D-Fructose 6-phosphate:D-glyceraldehyde-3-phosphate glycolaldehyde transferase | Glyceraldehyde3-phosphate + 6-O-phosphonato-beta-D-fructofuranose <-> D-Xylulose5-phosphate + D-Erythrose4-phosphate | cytosol | 2.2.1.1 | TRUNC_100__k141_55353_12 | -
rxn04676_c0: D-xylulose-5-phosphate:thiamin diphosphate glycolaldehydetransferase | TPP + D-Xylulose5-phosphate <-> Glyceraldehyde3-phosphate + 2-(1,2-Dihydroxyethyl)-TPP | cytosol | 2.2.1.1 | TRUNC_100__k141_55353_12 | -
rxn15228_c0: Sedoheptulose-7-phosphate:D-glyceraldehyde-3-phosphate glycolaldehyde transferase | Glyceraldehyde3-phosphate + Sedoheptulose7-phosphate <-> D-Xylulose5-phosphate + alpha-D-Ribose 5-phosphate | cytosol | 2.2.1.1 | TRUNC_100__k141_55353_12 | -
rxn15630_c0: sedoheptulose-7-phosphate:D-glyceraldehyde-3-phosphate glycolaldehydetransferase | Aminofructose 6-phosphate + alpha-D-Ribose 5-phosphate <-> Sedoheptulose7-phosphate + Iminoerythrose 4-phosphate | cytosol | 2.2.1.1 | TRUNC_100__k141_55353_12 | -
rxn04678_c0: D-Sedoheptulose-7-phosphate:thiamin diphosphate glycolaldehydetransferase | TPP + Sedoheptulose7-phosphate <-> ribose-5-phosphate + 2-(1,2-Dihydroxyethyl)-TPP | cytosol | 2.2.1.1 | TRUNC_100__k141_55353_12 | -
rxn15640_c0: D-Sedoheptulose-7-phosphate:thiamin diphosphate glycolaldehydetransferase | TPP + Sedoheptulose7-phosphate <-> 2-(1,2-Dihydroxyethyl)-TPP + alpha-D-Ribose 5-phosphate | cytosol | 2.2.1.1 | TRUNC_100__k141_55353_12 | -
rxn00225_c0: ATP:acetate phosphotransferase | ATP + Acetate <-> ADP + Acetylphosphate | cytosol | 2.7.2.1 | TRUNC_100__k141_13204_22 | -
rxn01977_c0: alpha-D-Glucose 6-phosphate ketol-isomerase | D-glucose-6-phosphate <-> beta-D-Glucose 6-phosphate | cytosol | 5.3.1.9 | TRUNC_100__k141_56029_10 | -
rxn00459_c0: 2-phospho-D-glycerate hydro-lyase (phosphoenolpyruvate-forming) | 2-Phospho-D-glycerate <-> H2O + Phosphoenolpyruvate | cytosol | 4.2.1.11 | TRUNC_100__k141_16170_6 | -
rxn00148_c0: ATP:pyruvate 2-O-phosphotransferase | H+ + ADP + Phosphoenolpyruvate -> Pyruvate + ATP | cytosol | 2.7.1.40 | TRUNC_100__k141_55353_15 | -
rxn00304_c0: GTP:pyruvate 2-O-phosphotransferase | H+ + Phosphoenolpyruvate + GDP -> Pyruvate + GTP | cytosol | 2.7.1.40 | TRUNC_100__k141_55353_15 | -
rxn00411_c0: CTP:pyruvate 2-O-phosphotransferase | H+ + Phosphoenolpyruvate + CDP -> Pyruvate + CTP | cytosol | 2.7.1.40 | TRUNC_100__k141_55353_15 | -
rxn00460_c0: UTP:pyruvate 2-O-phosphotransferase | H+ + UDP + Phosphoenolpyruvate -> Pyruvate + UTP | cytosol | 2.7.1.40 | TRUNC_100__k141_55353_15 | -
rxn00517_c0: ITP:pyruvate 2-O-phosphotransferase | H+ + Phosphoenolpyruvate + IDP -> Pyruvate + ITP | cytosol | 2.7.1.40 | TRUNC_100__k141_55353_15 | -
rxn00518_c0: ITP:D-glucose 6-phosphotransferase | D-Glucose + ITP -> H+ + D-glucose-6-phosphate + IDP | cytosol | 2.7.1.1, 2.7.1.2 | TRUNC_100__k141_12914_18 | -
rxn00635_c0: ITP:D-fructose 6-phosphotransferase | ITP + D-Fructose -> H+ + IDP + D-fructose-6-phosphate | cytosol | 2.7.1.1, 2.7.1.2 | TRUNC_100__k141_12914_18 | -
rxn00976_c0: ITP:D-mannose 6-phosphotransferase | ITP + D-Mannose -> H+ + IDP + D-mannose-6-phosphate | cytosol | 2.7.1.1, 2.7.1.2 | TRUNC_100__k141_12914_18 | -
rxn01442_c0: ITP:D-glucosamine 6-phosphotransferase | ITP + GLUM -> H+ + IDP + D-Glucosamine phosphate | cytosol | 2.7.1.1, 2.7.1.2 | TRUNC_100__k141_12914_18 | -
rxn02043_c0: ITP:D-hexose 6-phosphotransferase | ITP + D-Hexose -> IDP + D-Hexose 6-phosphate | cytosol | 2.7.1.1, 2.7.1.2 | TRUNC_100__k141_12914_18 | -
rxn02059_c0: ITP:D-hexose 6-phosphotransferase | ITP + Sorbitol -> H+ + IDP + Sorbitol 6-phosphate | cytosol | 2.7.1.1, 2.7.1.2 | TRUNC_100__k141_12914_18 | -
rxn15058_c0: ITP:D-glucose 6-phosphotransferase | ITP + ALPHA-D-GLUCOSE -> H+ + IDP + 6-O-phosphonato-alpha-D-glucopyranose | cytosol | 2.7.1.1, 2.7.1.2 | TRUNC_100__k141_12914_18 | -
rxn15364_c0: alpha-D-Glucose 6-phosphate ketol-isomerase | 6-O-phosphonato-alpha-D-glucopyranose <-> 6-O-phosphonato-beta-D-fructofuranose | cytosol | 5.3.1.9 | TRUNC_100__k141_56029_10 | -
rxn15059_c0: ITP:D-glucose 6-phosphotransferase | ITP + beta-D-Glucose -> H+ + IDP + beta-D-Glucose 6-phosphate | cytosol | 2.7.1.1, 2.7.1.2 | TRUNC_100__k141_12914_18 | -
rxn15084_c0: ITP:D-fructose 6-phosphotransferase | ITP + D-Fructose -> H+ + IDP + 6-O-phosphonato-beta-D-fructofuranose | cytosol | 2.7.1.1, 2.7.1.2 | TRUNC_100__k141_12914_18 | -
rxn15175_c0: ITP:D-mannose 6-phosphotransferase | ITP + ALPHA-D-MANNOSE -> H+ + IDP + D-mannose-6-phosphate | cytosol | 2.7.1.1, 2.7.1.2 | TRUNC_100__k141_12914_18 | -
rxn15176_c0: ITP:D-mannose 6-phosphotransferase | ITP + beta-D-Mannose -> H+ + IDP + D-mannose-6-phosphate | cytosol | 2.7.1.1, 2.7.1.2 | TRUNC_100__k141_12914_18 | -
rxn15287_c0: ITP:D-glucosamine 6-phosphotransferase | ITP + beta-D-Glucosamine -> H+ + IDP + D-Glucosamine phosphate | cytosol | 2.7.1.1, 2.7.1.2 | TRUNC_100__k141_12914_18 | -
rxn00840_c0: dATP:pyruvate 2-O-phosphotransferase | H+ + Phosphoenolpyruvate + dADP -> Pyruvate + dATP | cytosol | 2.7.1.40 | TRUNC_100__k141_55353_15 | -
rxn00841_c0: dATP:D-glucose 6-phosphotransferase | D-Glucose + dATP -> H+ + D-glucose-6-phosphate + dADP | cytosol | 2.7.1.1, 2.7.1.2 | TRUNC_100__k141_12914_18 | -
rxn00842_c0: dATP:D-fructose 6-phosphotransferase | D-Fructose + dATP -> H+ + D-fructose-6-phosphate + dADP | cytosol | 2.7.1.1, 2.7.1.2 | TRUNC_100__k141_12914_18 | -
rxn00978_c0: dATP:D-mannose 6-phosphotransferase | dATP + D-Mannose -> H+ + D-mannose-6-phosphate + dADP | cytosol | 2.7.1.1, 2.7.1.2 | TRUNC_100__k141_12914_18 | -
rxn01443_c0: dATP:D-glucosamine 6-phosphotransferase | dATP + GLUM -> H+ + D-Glucosamine phosphate + dADP | cytosol | 2.7.1.1, 2.7.1.2 | TRUNC_100__k141_12914_18 | -
rxn02044_c0: dATP:D-hexose 6-phosphotransferase | dATP + D-Hexose -> dADP + D-Hexose 6-phosphate | cytosol | 2.7.1.1, 2.7.1.2 | TRUNC_100__k141_12914_18 | -
rxn02060_c0: dATP:D-hexose 6-phosphotransferase | dATP + Sorbitol -> H+ + dADP + Sorbitol 6-phosphate | cytosol | 2.7.1.1, 2.7.1.2 | TRUNC_100__k141_12914_18 | -
rxn15148_c0: dATP:D-glucose 6-phosphotransferase | dATP + ALPHA-D-GLUCOSE -> H+ + dADP + 6-O-phosphonato-alpha-D-glucopyranose | cytosol | 2.7.1.1, 2.7.1.2 | TRUNC_100__k141_12914_18 | -
rxn15149_c0: dATP:D-glucose 6-phosphotransferase | dATP + beta-D-Glucose -> H+ + dADP + beta-D-Glucose 6-phosphate | cytosol | 2.7.1.1, 2.7.1.2 | TRUNC_100__k141_12914_18 | -
rxn15150_c0: dATP:D-fructose 6-phosphotransferase | D-Fructose + dATP -> H+ + dADP + 6-O-phosphonato-beta-D-fructofuranose | cytosol | 2.7.1.1, 2.7.1.2 | TRUNC_100__k141_12914_18 | -
rxn15180_c0: dATP:D-mannose 6-phosphotransferase | dATP + ALPHA-D-MANNOSE -> H+ + D-mannose-6-phosphate + dADP | cytosol | 2.7.1.1, 2.7.1.2 | TRUNC_100__k141_12914_18 | -
rxn15181_c0: dATP:D-mannose 6-phosphotransferase | dATP + beta-D-Mannose -> H+ + D-mannose-6-phosphate + dADP | cytosol | 2.7.1.1, 2.7.1.2 | TRUNC_100__k141_12914_18 | -
rxn15288_c0: dATP:D-glucosamine 6-phosphotransferase | dATP + beta-D-Glucosamine -> H+ + D-Glucosamine phosphate + dADP | cytosol | 2.7.1.1, 2.7.1.2 | TRUNC_100__k141_12914_18 | -
rxn01354_c0: dGTP:pyruvate 2-O-phosphotransferase | H+ + Phosphoenolpyruvate + dGDP -> Pyruvate + dGTP | cytosol | 2.7.1.40 | TRUNC_100__k141_55353_15 | -
rxn01667_c0: NTP:pyruvate O2-phosphotransferase | H+ + Phosphoenolpyruvate + NDP -> Pyruvate + NTP | cytosol | 2.7.1.40 | TRUNC_100__k141_55353_15 | -
rxn00547_c0: ATP:D-fructose 6-phosphotransferase | ATP + D-Fructose -> H+ + ADP + D-fructose-6-phosphate | cytosol | 2.7.1.1, 2.7.1.2 | TRUNC_100__k141_12914_18 | -
rxn00975_c0: ATP:D-mannose 6-phosphotransferase | ATP + D-Mannose -> H+ + ADP + D-mannose-6-phosphate | cytosol | 2.7.1.1, 2.7.1.2 | TRUNC_100__k141_12914_18 | -
rxn00985_c0: ATP:propanoate phosphotransferase | ATP + Propionate <-> ADP + Propionyl phosphate | cytosol | 2.7.2.15, 2.7.2.1 | TRUNC_100__k141_13204_22 | -
rxn01106_c0: 2-Phospho-D-glycerate 2,3-phosphomutase | 2-Phospho-D-glycerate <-> 3-Phosphoglycerate | cytosol | 5.4.2.11 | TRUNC_100__k141_33461_20 or TRUNC_100__k141_56149_14 | -
rxn01169_c0: ATP:beta-D-glucose 6-phosphotransferase | ATP + beta-D-Glucose -> H+ + ADP + beta-D-Glucose 6-phosphate | cytosol | 2.7.1.1, 2.7.1.2 | TRUNC_100__k141_12914_18 | -
rxn01439_c0: ATP:D-glucosamine 6-phosphotransferase | ATP + GLUM -> H+ + ADP + D-Glucosamine phosphate | cytosol | 2.7.1.1, 2.7.1.2 | TRUNC_100__k141_12914_18 | -
rxn02042_c0: ATP:D-hexose 6-phosphotransferase | ATP + D-Hexose -> ADP + D-Hexose 6-phosphate | cytosol | 2.7.1.1, 2.7.1.2 | TRUNC_100__k141_12914_18 | -
rxn02057_c0: ATP:D-hexose 6-phosphotransferase | ATP + Sorbitol -> H+ + ADP + Sorbitol 6-phosphate | cytosol | 2.7.1.1, 2.7.1.2 | TRUNC_100__k141_12914_18 | -
rxn02936_c0: 3-Phospho-D-erythronate hydro-lyase | 3-Phospho-D-erythronate <-> H2O + Phosphoenol-4-deoxy-3-tetrulosonate | cytosol | 4.2.1.11 | TRUNC_100__k141_16170_6 | -
rxn15081_c0: ATP:D-fructose 6-phosphotransferase | ATP + D-Fructose -> H+ + ADP + 6-O-phosphonato-beta-D-fructofuranose | cytosol | 2.7.1.1, 2.7.1.2 | TRUNC_100__k141_12914_18 | -
rxn15173_c0: ATP:D-mannose 6-phosphotransferase | ATP + ALPHA-D-MANNOSE -> H+ + ADP + D-mannose-6-phosphate | cytosol | 2.7.1.1, 2.7.1.2 | TRUNC_100__k141_12914_18 | -
rxn15174_c0: ATP:D-mannose 6-phosphotransferase | ATP + beta-D-Mannose -> H+ + ADP + D-mannose-6-phosphate | cytosol | 2.7.1.1, 2.7.1.2 | TRUNC_100__k141_12914_18 | -
rxn15249_c0: ATP:alpha-D-glucose 6-phosphotransferase | ATP + ALPHA-D-GLUCOSE -> H+ + ADP + 6-O-phosphonato-alpha-D-glucopyranose | cytosol | 2.7.1.1, 2.7.1.2 | TRUNC_100__k141_12914_18 | -
rxn15284_c0: ATP:D-glucosamine 6-phosphotransferase | ATP + beta-D-Glucosamine -> H+ + ADP + D-Glucosamine phosphate | cytosol | 2.7.1.1, 2.7.1.2 | TRUNC_100__k141_12914_18 | -
rxn15435_c0: ATP:D-fructose 6-phosphotransferase | ATP + FRUCTOSE -> H+ + ADP + 6-O-phosphonato-beta-D-fructofuranose | cytosol | 2.7.1.1, 2.7.1.2 | TRUNC_100__k141_12914_18 | -
rxn33862_c0: Ribulose Phosphate 3 Epimerase | L-ribulose-5-phosphate <-> L-Xylulose 5-phosphate | cytosol | 5.1.3.1 | TRUNC_100__k141_13204_7 | -

Genes: TRUNC_100__k141_55353_15, TRUNC_100__k141_12914_18, TRUNC_100__k141_13204_22, TRUNC_100__k141_16170_6, TRUNC_100__k141_56029_10, TRUNC_100__k141_33607_17, TRUNC_100__k141_55353_13, TRUNC_100__k141_55353_12, TRUNC_100__k141_55353_14, TRUNC_100__k141_33461_20, TRUNC_100__k141_56149_14, TRUNC_100__k141_13204_7, TRUNC_100__k141_13204_21, TRUNC_100__k141_13204_20